Model Exported from COBRA Toolbox (emilpaulitz/PCM), a genome-scale metabolic model of an organism or community that the file does not name: subsystems with one or two reactions (part 1 of 2)

MetaCyc:UMP biosynthesis I
- H2O, water + 2 Adenosine 5-triphosphate + Glutamine + Bicarbonate + 3.20553 prot_G00282 + 1.25706 prot_G00685 -> 2 Adenosine 5-diphosphate + Orthophosphate + Glutamate + 2 H+, proton + Carbamoyl phosphate in the chloroplast. CBP synthase (EC 6.3.5.5), encoded by ATKyr_1_1G36640 and ATKyr_1_3G36880.

UMP synthesis
- H2O, water + 2 Adenosine 5-triphosphate + Glutamine + Bicarbonate + 3.20553 prot_G00282 + 1.25706 prot_G00685 -> 2 Adenosine 5-diphosphate + Orthophosphate + Glutamate + 2 H+, proton + Carbamoyl phosphate in the chloroplast. CBP synthase (EC 6.3.5.5), encoded by ATKyr_1_1G36640 and ATKyr_1_3G36880.

CDP-diacylglycerol synthesis, chloroplast
- H+, proton [chloroplast] + Cytidine triphosphate [chloroplast] + [GP1001] PA(18:1(9Z)/16:0), prokaryotic [chloroplastMembrane] + 1.06512 prot_G00641 [chloroplast] -> Diphosphate, Pyrophosphate [chloroplast] + [GP1301] CDP-DG(18:1(9Z)/16:0), prokaryotic [chloroplastMembrane]. CDP-diacylglycerol synthase (EC 2.7.7.41), encoded by ATKyr_1_2G45540.
- H+, proton [chloroplast] + Cytidine triphosphate [chloroplast] + [GP1001] PA(18:1(9Z)/16:0), prokaryotic [chloroplastMembrane] + 1.12217 prot_G00818 [chloroplast] -> Diphosphate, Pyrophosphate [chloroplast] + [GP1301] CDP-DG(18:1(9Z)/16:0), prokaryotic [chloroplastMembrane]. CDP-diacylglycerol synthase (EC 2.7.7.41), encoded by ATKyr_1_3G55450.

MetaCyc:geranyl diphosphate biosynthesis
- [PR0101] Isopentenyl_diphosphate + Dimethylallyl_diphosphate + 0.446876 prot_standard -> Diphosphate, Pyrophosphate + Geranyl_diphosphate in the chloroplast. dimethylallyltranstransferase_d0 (EC 2.5.1.1), no gene assigned.

THF recycling
- Adenosine 5-triphosphate + Formate + 5,6,7,8-Tetrahydrofolate + 0.446876 prot_standard -> Adenosine 5-diphosphate + Orthophosphate + 10-Formyltetrahydrofolate in the chloroplast. For-THF ligase (EC 6.3.4.3), no gene assigned.

lysophosphatidic acid synthesis, chloroplast
- sn-Glycerol 3-phosphate [chloroplast] + [FA0706] 16:0-acp [Hexadecanoyl-[acyl-carrier-protein]] [chloroplast] + 106.364 prot_G00207 [chloroplast] -> holo-[acyl-carrier-protein] [chloroplast] + [GP1005] LPA(16:0/0:0) [chloroplastMembrane]. glycerol 3-phosphate acyltransferase (EC 2.3.1.15), encoded by ATKyr_1_1G38750.
- sn-Glycerol 3-phosphate [chloroplast] + [FA0706] 18:1(9Z)-acp [Oleoyl-(acyl-carrier-protein)] [chloroplast] + 106.364 prot_G00207 [chloroplast] -> holo-[acyl-carrier-protein] [chloroplast] + [GP1005] LPA(18:1(9Z)/0:0), prokaryotic [chloroplastMembrane]. glycerol 3-phosphate acyltransferase (EC 2.3.1.15), encoded by ATKyr_1_1G38750.

MetaCyc:L-glutamine biosynthesis I
- Adenosine 5-triphosphate + Glutamate + Ammonia + 2.22645 prot_G01537 -> Adenosine 5-diphosphate + Orthophosphate + Glutamine + H+, proton in the chloroplast. Gln synthetase (EC 6.3.1.2), encoded by ATKyr_1_5G35940.

MetaCyc:ammonia assimilation cycle I
- Adenosine 5-triphosphate + Glutamate + Ammonia + 2.22645 prot_G01537 -> Adenosine 5-diphosphate + Orthophosphate + Glutamine + H+, proton in the chloroplast. Gln synthetase (EC 6.3.1.2), encoded by ATKyr_1_5G35940.
- NADH + alpha-Ketoglutarate, 2-Oxoglutarate + Glutamine + H+, proton + 0.80169 prot_G01364 -> 2 Glutamate + NAD+ in the chloroplast. L-glutamate:NAD+ oxidoreductase (transaminating) (EC 1.4.1.14), encoded by ATKyr_1_5G52350.

glutamine synthesis
- Adenosine 5-triphosphate + Glutamate + Ammonia + 2.22645 prot_G01537 -> Adenosine 5-diphosphate + Orthophosphate + Glutamine + H+, proton in the chloroplast. Gln synthetase (EC 6.3.1.2), encoded by ATKyr_1_5G35940.

lipid remodeling, heat shock stress
- H2O, water [chloroplast] + [GL0501] MGDG(18:2(9Z,12Z)_18:3(9Z,12Z,15Z)) [chloroplastMembrane] + 0.446876 prot_standard [chloroplast] -> H+, proton [chloroplast] + [FA0101] FA 18:3(9Z,12Z,15Z) [chloroplastMembrane] + [GL0401] MGMG(0:0/18:2(9Z,12Z)) [chloroplast]. heat Inducible Lipase (EC 3.1.1.-), no gene assigned.

phosphatidic acid synthesis, chloroplast
- [FA0706] 16:0-acp [Hexadecanoyl-[acyl-carrier-protein]] [chloroplast] + [GP1005] LPA(16:0/0:0) [chloroplastMembrane] + 0.231173 prot_G00995 [chloroplast] -> holo-[acyl-carrier-protein] [chloroplast] + [GP1001] PA(16:0/16:0) [chloroplastMembrane]. 1-acyl-sn-glycerol-3-phosphate acyltransferase (EC 2.3.1.n4), encoded by ATKyr_1_4G37880.
- [FA0706] 16:0-acp [Hexadecanoyl-[acyl-carrier-protein]] [chloroplast] + [GP1005] LPA(18:1(9Z)/0:0), prokaryotic [chloroplastMembrane] + 0.231173 prot_G00995 [chloroplast] -> holo-[acyl-carrier-protein] [chloroplast] + [GP1001] PA(18:1(9Z)/16:0), prokaryotic [chloroplastMembrane]. 1-acyl-sn-glycerol-3-phosphate acyltransferase (EC 2.3.1.n4), encoded by ATKyr_1_4G37880.

MetaCyc:NADP biosynthesis
- Adenosine 5-triphosphate + NAD+ + 0.0650036 prot_G00102 -> NADP+ + Adenosine 5-diphosphate + H+, proton in the chloroplast. NAD kinase (EC 2.7.1.23), encoded by ATKyr_1_1G30050.

NADP synthesis
- Adenosine 5-triphosphate + NAD+ + 0.0650036 prot_G00102 -> NADP+ + Adenosine 5-diphosphate + H+, proton in the chloroplast. NAD kinase (EC 2.7.1.23), encoded by ATKyr_1_1G30050.

MetaCyc:nitrate reduction II (assimilatory)
- 8 H+, proton + 6 Reduced ferredoxin + Nitrite + 0.0763347 prot_G00613 -> 2 H2O, water + 6 Oxidized ferredoxin + Ammonia in the chloroplast. Fd-NO2 reductase (EC 1.7.7.1), encoded by ATKyr_1_2G17510.

nitrate assimilation
- 8 H+, proton + 6 Reduced ferredoxin + Nitrite + 0.0763347 prot_G00613 -> 2 H2O, water + 6 Oxidized ferredoxin + Ammonia in the chloroplast. Fd-NO2 reductase (EC 1.7.7.1), encoded by ATKyr_1_2G17510.

phosphatidylglycerophosphate synthesis, chloroplast
- sn-Glycerol 3-phosphate [chloroplast] + [GP1301] CDP-DG(18:1(9Z)/16:0), prokaryotic [chloroplastMembrane] + 0.101462 prot_G00547 [chloroplast] -> H+, proton [chloroplast] + Cytidine 5-monophosphate [chloroplast] + [GP0501] PGP(18:1(9Z)/16:0), prokaryotic [chloroplastMembrane]. phosphatidylglycerol-phosphate synthase (EC 2.7.8.5), encoded by ATKyr_1_2G39660.

NAD synthesis
- glycerone phosphate + iminoaspartate + 22.8986 prot_G01389 -> 2 H2O, water + Orthophosphate + H+, proton + quinolinate in the chloroplast. Quinolinate synthase (EC 2.5.1.72), encoded by ATKyr_1_5G49310.
- 2 H+, proton + quinolinate + 5-Phosphoribosyl 1-pyrophosphate + 0.446876 prot_standard -> Diphosphate, Pyrophosphate + CO2, carbon dioxide + Nicotinic acid ribonucleotide in the chloroplast. quinolinic acid phosphoribosyltransferase (EC 2.4.2.19), no gene assigned.

Ascorbate and aldarate metabolism
- O2, oxygen + 2 Ascorbate + 0.446876 prot_standard -> 2 H2O, water + 2 Dehydroascorbate in the chloroplast. L-ascorbate:oxygen oxidoreductase (EC 1.10.3.3), no gene assigned. Imported from aragem model, gpr from Uniprot
- 2 Glutathione + Dehydroascorbate + 7.93404e-05 prot_Q8LE52 -> Ascorbate + Glutathione disulfide in the chloroplast. glutathione:dehydroascorbate oxidoreductase (EC 1.8.5.1), encoded by At5g16710. Imported from aragem model, gpr from Uniprot

MetaCyc:L-glutamate biosynthesis IV
- NADH + alpha-Ketoglutarate, 2-Oxoglutarate + Glutamine + H+, proton + 0.80169 prot_G01364 -> 2 Glutamate + NAD+ in the chloroplast. L-glutamate:NAD+ oxidoreductase (transaminating) (EC 1.4.1.14), encoded by ATKyr_1_5G52350.

MetaCyc:glutathione-peroxide redox reactions
- NADPH + H+, proton + Glutathione disulfide + 0.28052 prot_G00699 -> NADP+ + 2 Glutathione in the chloroplast. glutathione:NADP+ oxidoreductase (EC 1.8.1.7), encoded by ATKyr_1_3G49830.
- Hydrogen peroxide + 2 Glutathione + 0.0106857 prot_Q9SZ54 -> 2 H2O, water + Glutathione disulfide in the chloroplast. glutathione:hydrogen-peroxide oxidoreductase (EC 1.11.1.9), encoded by At4g31870. Imported from aragem model, gpr from Uniprot

MetaCyc:NADH repair (eukaryotes)
- Adenosine 5-triphosphate + (6S)-6beta-Hydroxy-1,4,5,6-tetrahydronicotinamide-adenine dinucleotide + 41.9541 prot_Q94AF2 -> NADH + Adenosine 5-diphosphate + Orthophosphate + 3 H+, proton in the chloroplast. (6S)-6beta-hydroxy-1,4,5,6-tetrahydronicotinamide-adenine dinucleotide hydro-lyase (ATP-hydrolysing, NADH-forming) (EC 4.2.1.93), encoded by At5g19150. Evidence and GPR from Uniprot or BRENDA

MetaCyc:urea degradation II
- H2O, water + 2 H+, proton + Urea + 0.446876 prot_standard -> CO2, carbon dioxide + 2 Ammonia in the chloroplast. urea amidohydrolase (EC 3.5.1.5), no gene assigned. Evidence and GPR from Uniprot or BRENDA

MetaCyc:L-methionine degradation I (to L-homocysteine)
- H2O, water + Adenosine 5-triphosphate + L-Methionine + 0.446876 prot_standard -> Orthophosphate + Diphosphate, Pyrophosphate + S-Adenosylmethionine in the chloroplast. ATP:L-methionine S-adenosyltransferase (EC 2.5.1.6), no gene assigned. Evidence and GPR from Uniprot or BRENDA
- H2O, water + Adenosylhomocysteine + 0.446876 prot_standard -> Adenosine + Homocysteine in the chloroplast. S-adenosyl-L-homocysteine hydrolase (EC 3.13.2.1), no gene assigned. Evidence and GPR from Uniprot or BRENDA

MetaCyc:S-adenosyl-L-methionine biosynthesis
- H2O, water + Adenosine 5-triphosphate + L-Methionine + 0.446876 prot_standard -> Orthophosphate + Diphosphate, Pyrophosphate + S-Adenosylmethionine in the chloroplast. ATP:L-methionine S-adenosyltransferase (EC 2.5.1.6), no gene assigned. Evidence and GPR from Uniprot or BRENDA

MetaCyc:ethene biosynthesis I (plants)
- H2O, water + Adenosine 5-triphosphate + L-Methionine + 0.446876 prot_standard -> Orthophosphate + Diphosphate, Pyrophosphate + S-Adenosylmethionine in the chloroplast. ATP:L-methionine S-adenosyltransferase (EC 2.5.1.6), no gene assigned. Evidence and GPR from Uniprot or BRENDA

MetaCyc:adenine and adenosine salvage VI
- Adenosine 5-triphosphate + Adenosine + 0.446876 prot_standard -> Adenosine 5-monophosphate + Adenosine 5-diphosphate + H+, proton in the chloroplast. ATP:adenosine 5'-phosphotransferase (EC 2.7.1.20), no gene assigned. Evidence and GPR from Uniprot or BRENDA

MetaCyc:adenine and adenosine salvage II
- Adenosine 5-monophosphate + Diphosphate, Pyrophosphate + 0.0271564 prot_P31166 -> Adenine + 5-Phosphoribosyl 1-pyrophosphate in the chloroplast. AMP:diphosphate phospho-D-ribosyltransferase (EC 2.4.2.7), encoded by At1g27450.
- Adenine + 5-Phosphoribosyl 1-pyrophosphate + 0.785876 prot_P31166 -> Adenosine 5-monophosphate + Diphosphate, Pyrophosphate in the chloroplast. AMP:diphosphate phospho-D-ribosyltransferase (reversible) (EC 2.4.2.7), encoded by At1g27450.

MetaCyc:glycine degradation
- Serine + 0.00838433 prot_G00833 -> Pyruvate + Ammonia in the chloroplast. L-serine ammonia-lyase (EC 4.3.1.19, 4.3.1.17), encoded by ATKyr_1_3G18860.

Benzoate degradation
- Acetaldehyde + CoA + NAD+ + 0.446876 prot_standard -> NADH + [FA0705] CoA 2:0 [Acetyl coenzyme A] + H+, proton in the chloroplast. acetaldehyde:NAD+ oxidoreductase (CoA-acetylating) (EC 1.2.1.10), no gene assigned. Imported from aragem model, gpr from Uniprot
- NADH + [FA0705] CoA 2:0 [Acetyl coenzyme A] + H+, proton + 0.446876 prot_standard -> Acetaldehyde + CoA + NAD+ in the chloroplast. acetaldehyde:NAD+ oxidoreductase (CoA-acetylating) (reversible) (EC 1.2.1.10), no gene assigned. Imported from aragem model, gpr from Uniprot

Degradation of aromatic compounds
- Acetaldehyde + CoA + NAD+ + 0.446876 prot_standard -> NADH + [FA0705] CoA 2:0 [Acetyl coenzyme A] + H+, proton in the chloroplast. acetaldehyde:NAD+ oxidoreductase (CoA-acetylating) (EC 1.2.1.10), no gene assigned. Imported from aragem model, gpr from Uniprot
- NADH + [FA0705] CoA 2:0 [Acetyl coenzyme A] + H+, proton + 0.446876 prot_standard -> Acetaldehyde + CoA + NAD+ in the chloroplast. acetaldehyde:NAD+ oxidoreductase (CoA-acetylating) (reversible) (EC 1.2.1.10), no gene assigned. Imported from aragem model, gpr from Uniprot

Dioxin degradation
- Acetaldehyde + CoA + NAD+ + 0.446876 prot_standard -> NADH + [FA0705] CoA 2:0 [Acetyl coenzyme A] + H+, proton in the chloroplast. acetaldehyde:NAD+ oxidoreductase (CoA-acetylating) (EC 1.2.1.10), no gene assigned. Imported from aragem model, gpr from Uniprot
- NADH + [FA0705] CoA 2:0 [Acetyl coenzyme A] + H+, proton + 0.446876 prot_standard -> Acetaldehyde + CoA + NAD+ in the chloroplast. acetaldehyde:NAD+ oxidoreductase (CoA-acetylating) (reversible) (EC 1.2.1.10), no gene assigned. Imported from aragem model, gpr from Uniprot

Xylene degradation
- Acetaldehyde + CoA + NAD+ + 0.446876 prot_standard -> NADH + [FA0705] CoA 2:0 [Acetyl coenzyme A] + H+, proton in the chloroplast. acetaldehyde:NAD+ oxidoreductase (CoA-acetylating) (EC 1.2.1.10), no gene assigned. Imported from aragem model, gpr from Uniprot
- NADH + [FA0705] CoA 2:0 [Acetyl coenzyme A] + H+, proton + 0.446876 prot_standard -> Acetaldehyde + CoA + NAD+ in the chloroplast. acetaldehyde:NAD+ oxidoreductase (CoA-acetylating) (reversible) (EC 1.2.1.10), no gene assigned. Imported from aragem model, gpr from Uniprot

Propanoate metabolism
- H+, proton + [FA0705] CoA 3:1;O2 [Malonyl-Coenzyme A] + 0.446876 prot_standard -> [FA0705] CoA 2:0 [Acetyl coenzyme A] + CO2, carbon dioxide in the chloroplast. malonyl-CoA carboxy-lyase (acetyl-CoA-forming) (EC 4.1.1.9), no gene assigned. Evidence and GPR from Uniprot or BRENDA

MetaCyc:L-alanine degradation II (to D-lactate)
- H2O, water + Glutamate + NAD+ + 0.414779 prot_Q9LV03 -> NADH + alpha-Ketoglutarate, 2-Oxoglutarate + H+, proton + Ammonia in the chloroplast. L-glutamate:NAD+ oxidoreductase (deaminating) (EC 1.4.1.14, 1.4.1.2, 1.4.1.3), encoded by At5g53460. Imported from aragem model, gpr from Uniprot
- NADH + alpha-Ketoglutarate, 2-Oxoglutarate + H+, proton + Ammonia + 0.168154 prot_Q9LV03 -> H2O, water + Glutamate + NAD+ in the chloroplast. L-glutamate:NAD+ oxidoreductase (deaminating) (reversible) (EC 1.4.1.14, 1.4.1.2, 1.4.1.3), encoded by At5g53460. Imported from aragem model, gpr from Uniprot

MetaCyc:L-glutamate degradation I
- H2O, water + Glutamate + NAD+ + 0.414779 prot_Q9LV03 -> NADH + alpha-Ketoglutarate, 2-Oxoglutarate + H+, proton + Ammonia in the chloroplast. L-glutamate:NAD+ oxidoreductase (deaminating) (EC 1.4.1.14, 1.4.1.2, 1.4.1.3), encoded by At5g53460. Imported from aragem model, gpr from Uniprot
- NADH + alpha-Ketoglutarate, 2-Oxoglutarate + H+, proton + Ammonia + 0.168154 prot_Q9LV03 -> H2O, water + Glutamate + NAD+ in the chloroplast. L-glutamate:NAD+ oxidoreductase (deaminating) (reversible) (EC 1.4.1.14, 1.4.1.2, 1.4.1.3), encoded by At5g53460. Imported from aragem model, gpr from Uniprot

MetaCyc:S-methyl-5-thio-alpha-D-ribose 1-phosphate degradation I
- H2O, water + 2-Oxoglutaramate + 0.0577463 prot_Q8RUF8 -> alpha-Ketoglutarate, 2-Oxoglutarate + H+, proton + Ammonia in the chloroplast. 2-oxoglutaramate amidohydrolase (EC 3.5.1.111, 3.5.1.3), encoded by At5g12040. Imported from aragem model, gpr from Uniprot

MetaCyc:malate-oxaloacetate shuttle I
- Malate + NAD+ + 0.0020638 prot_G00904 -> NADH + Oxaloacetate + H+, proton in the chloroplast. (S)-malate:NAD+ oxidoreductase (EC 1.1.1.37), encoded by ATKyr_1_3G42910.
- NADH + Oxaloacetate + H+, proton + 0.00214358 prot_G00904 -> Malate + NAD+ in the chloroplast. (S)-malate:NAD+ oxidoreductase (reversible) (EC 1.1.1.37), encoded by ATKyr_1_3G42910.

MetaCyc:acetyl-CoA biosynthesis from citrate
- Adenosine 5-triphosphate + Citrate + CoA + 0.446876 prot_standard -> Adenosine 5-diphosphate + Orthophosphate + [FA0705] CoA 2:0 [Acetyl coenzyme A] + Oxaloacetate in the chloroplast. acetyl-CoA:oxaloacetate C-acetyltransferase [(pro-S)-carboxymethyl-forming, ADP-phosphorylating] (EC 2.3.3.8), no gene assigned. Imported from aragem model, gpr from Uniprot

MetaCyc:L-asparagine degradation I
- H2O, water + L-Asparagine + 0.446876 prot_standard -> Aspartate + Ammonia in the chloroplast. L-asparagine amidohydrolase (EC 3.5.1.1, 3.5.1.38, 3.5.5.4), no gene assigned. Evidence and GPR from Uniprot or BRENDA

MetaCyc:glutathione biosynthesis
- Adenosine 5-triphosphate + Glutamate + Cysteine + 2.05016 prot_G00956 -> Adenosine 5-diphosphate + Orthophosphate + gamma-L-Glutamyl-L-cysteine in the chloroplast. L-glutamate:L-cysteine gamma-ligase (ADP-forming) (EC 6.3.2.2), encoded by ATKyr_1_4G30500.
- Adenosine 5-triphosphate + Glycine + gamma-L-Glutamyl-L-cysteine + 1.06773 prot_P46416 -> Adenosine 5-diphosphate + Orthophosphate + Glutathione + 2 H+, proton in the chloroplast. gamma-L-glutamyl-L-cysteine:glycine ligase (ADP-forming) (EC 6.3.2.3), encoded by At5g27380. Imported from aragem model, gpr from Uniprot

MetaCyc:UTP and CTP dephosphorylation I
- H2O, water + Cytidine 5-monophosphate + 0.446876 prot_standard -> Orthophosphate + Cytidine in the chloroplast. cytidine-5'-monophosphate phosphohydrolase (EC 3.1.3.5, 3.1.3.91), no gene assigned. Evidence and GPR from Uniprot or BRENDA
- H2O, water + Uridine 5-phosphate + 0.446876 prot_standard -> Orthophosphate + Uridine in the chloroplast. uridine 5'-monophosphate phosphohydrolase (EC 3.1.3.5), no gene assigned. Evidence and GPR from Uniprot or BRENDA

MetaCyc:sulfite oxidation IV (sulfite oxidase)
- H2O, water + O2, oxygen + Sulfite + 0.446876 prot_standard -> Hydrogen peroxide + Sulfate in the chloroplast. sulfite:oxygen oxidoreductase (EC 1.8.3.1), no gene assigned. Imported from aragem model, gpr from Uniprot

MetaCyc:putrescine biosynthesis III
- H2O, water + L-Arginine + 0.00931979 prot_Q9ZPF5 -> L-Ornithine + Urea in the chloroplast. L-arginine amidinohydrolase (EC 3.5.3.1), encoded by At4g08870. Imported from aragem model, gpr from Uniprot
- L-Ornithine + Urea + 0.00931979 prot_Q9ZPF5 -> H2O, water + L-Arginine in the chloroplast. L-arginine amidinohydrolase (reversible) (EC 3.5.3.1), encoded by At4g08870. Imported from aragem model, gpr from Uniprot

MetaCyc:putrescine biosynthesis II
- L-Arginine + 1.92361 prot_Q9SI64 -> Agmatine + CO2, carbon dioxide in the chloroplast. L-arginine carboxy-lyase (agmatine-forming) (EC 4.1.1.19), encoded by At2g16500. Imported from aragem model, gpr from Uniprot
- L-Arginine + 1.94997 prot_O23141 -> Agmatine + CO2, carbon dioxide in the chloroplast. L-arginine carboxy-lyase (agmatine-forming) (EC 4.1.1.19), encoded by At4g34710. Imported from aragem model, gpr from Uniprot

MetaCyc:L-asparagine biosynthesis I
- H2O, water + Adenosine 5-triphosphate + Aspartate + Glutamine + 0.446876 prot_standard -> Adenosine 5-monophosphate + Diphosphate, Pyrophosphate + Glutamate + H+, proton + L-Asparagine in the chloroplast. L-aspartate:L-glutamine amido-ligase (AMP-forming) (EC 6.3.5.4), no gene assigned.

MetaCyc:L-serine biosynthesis II
- Pyruvate + H+, proton + Serine + 0.446876 prot_standard -> L-Alanine + Hydroxypyruvate in the chloroplast. L-serine:pyruvate aminotransferase (EC 2.6.1.51), no gene assigned. Evidence and GPR from Uniprot or BRENDA
- L-Alanine + Hydroxypyruvate + 0.446876 prot_standard -> Pyruvate + H+, proton + Serine in the chloroplast. L-serine:pyruvate aminotransferase (reversible) (EC 2.6.1.51), no gene assigned. Evidence and GPR from Uniprot or BRENDA

MetaCyc:L-ornithine biosynthesis II
- alpha-Ketoglutarate, 2-Oxoglutarate + L-Ornithine + H+, proton + 0.446876 prot_standard -> Glutamate + L-glutamic in the chloroplast. L-ornithine:2-oxo-acid aminotransferase (EC 2.6.1.13), no gene assigned. Evidence and GPR from Uniprot or BRENDA
- Glutamate + L-glutamic + 0.446876 prot_standard -> alpha-Ketoglutarate, 2-Oxoglutarate + L-Ornithine + H+, proton in the chloroplast. L-ornithine:2-oxo-acid aminotransferase (reversible) (EC 2.6.1.13), no gene assigned. Evidence and GPR from Uniprot or BRENDA

MetaCyc:ethanol degradation II
- H2O, water + Acetaldehyde + NAD+ + 0.0696447 prot_Q8W033 -> Acetate + NADH + 2 H+, proton in the chloroplast. acetaldehyde:NAD+ oxidoreductase (EC 1.2.1.3, 1.2.1.5), encoded by At4g34240. Imported from aragem model, gpr from Uniprot

MetaCyc:4-aminobutanoate degradation IV
- H2O, water + Succinate semialdehyde + NAD+ + 0.446876 prot_standard -> NADH + Succinate + H+, proton in the chloroplast. succinate-semialdehyde:NAD+ oxidoreductase (EC 1.2.1.16, 1.2.1.24), no gene assigned. Evidence and GPR from Uniprot or BRENDA

Tyrosine metabolism
- H2O, water + Succinate semialdehyde + NAD+ + 0.446876 prot_standard -> NADH + Succinate + H+, proton in the chloroplast. succinate-semialdehyde:NAD+ oxidoreductase (EC 1.2.1.16, 1.2.1.24), no gene assigned. Evidence and GPR from Uniprot or BRENDA

MetaCyc:glycine biosynthesis
- L-Threonine + 0.446876 prot_standard -> Glycine + Acetaldehyde in the chloroplast. L-threonine acetaldehyde-lyase (glycine-forming) (EC 4.1.2.48, 4.1.2.5), no gene assigned. Evidence and GPR from Uniprot or BRENDA
- Glycine + Acetaldehyde + 0.446876 prot_standard -> L-Threonine in the chloroplast. L-threonine acetaldehyde-lyase (glycine-forming) (reversible) (EC 4.1.2.48, 4.1.2.5), no gene assigned. Evidence and GPR from Uniprot or BRENDA

MetaCyc:D-mannose degradation I
- 2 H+, proton + D-Mannose 6-phosphate + 0.446876 prot_standard -> D-Fructose 6-phosphate in the chloroplast. D-mannose-6-phosphate aldose-ketose-isomerase (EC 5.3.1.8), no gene assigned. Evidence and GPR from Uniprot or BRENDA
- D-Fructose 6-phosphate + 0.446876 prot_standard -> 2 H+, proton + D-Mannose 6-phosphate in the chloroplast. D-mannose-6-phosphate aldose-ketose-isomerase (reversible) (EC 5.3.1.8), no gene assigned. Evidence and GPR from Uniprot or BRENDA

MetaCyc:mannitol biosynthesis
- 2 H+, proton + D-Mannose 6-phosphate + 0.446876 prot_standard -> D-Fructose 6-phosphate in the chloroplast. D-mannose-6-phosphate aldose-ketose-isomerase (EC 5.3.1.8), no gene assigned. Evidence and GPR from Uniprot or BRENDA
- D-Fructose 6-phosphate + 0.446876 prot_standard -> 2 H+, proton + D-Mannose 6-phosphate in the chloroplast. D-mannose-6-phosphate aldose-ketose-isomerase (reversible) (EC 5.3.1.8), no gene assigned. Evidence and GPR from Uniprot or BRENDA

MetaCyc:mannitol degradation II
- 2 H+, proton + D-Mannose 6-phosphate + 0.446876 prot_standard -> D-Fructose 6-phosphate in the chloroplast. D-mannose-6-phosphate aldose-ketose-isomerase (EC 5.3.1.8), no gene assigned. Evidence and GPR from Uniprot or BRENDA
- D-Fructose 6-phosphate + 0.446876 prot_standard -> 2 H+, proton + D-Mannose 6-phosphate in the chloroplast. D-mannose-6-phosphate aldose-ketose-isomerase (reversible) (EC 5.3.1.8), no gene assigned. Evidence and GPR from Uniprot or BRENDA

MetaCyc:trehalose biosynthesis I
- UDP-Glucose + D-Glucose 6-phosphate + 0.446876 prot_standard -> Uridine diphosphate + H+, proton + alpha,alpha'-Trehalose 6-phosphate in the chloroplast. UDP-glucose:D-glucose-6-phosphate 1-alpha-D-glucosyltransferase (EC 2.4.1.15), no gene assigned. Evidence and GPR from Uniprot or BRENDA
- H2O, water + alpha,alpha'-Trehalose 6-phosphate + 0.446876 prot_standard -> Orthophosphate + 2 H+, proton + alpha,alpha-Trehalose in the chloroplast. trehalose-6-phosphate phosphohydrolase (EC 3.1.3.12), no gene assigned. Imported from aragem model, gpr from Uniprot

MetaCyc:glycerol-3-phosphate shuttle
- NADH + H+, proton + glycerone phosphate + 0.446876 prot_standard -> sn-Glycerol 3-phosphate + NAD+ in the chloroplast. sn-Glycerol-3-phosphate:NAD+ 2-oxidoreductase (EC 1.1.1.8), no gene assigned.

MetaCyc:glycerol degradation I
- Adenosine 5-triphosphate + Glycerol + 0.446876 prot_standard -> Adenosine 5-diphosphate + H+, proton + sn-Glycerol 3-phosphate in the chloroplast. ATP:glycerol 3-phosphotransferase (EC 2.7.1.30), no gene assigned. Evidence and GPR from Uniprot or BRENDA
- Adenosine 5-diphosphate + H+, proton + sn-Glycerol 3-phosphate + 0.446876 prot_standard -> Adenosine 5-triphosphate + Glycerol in the chloroplast. ATP:glycerol 3-phosphotransferase (reversible) (EC 2.7.1.30), no gene assigned. Evidence and GPR from Uniprot or BRENDA